AGORA 1.03 Actinomyces turicensis ACS-279-V-Col4: Butanoate metabolism
Organism: Actinomyces turicensis ACS-279-V-Col4
4 reactions and 3 genes.

- crotonoyl-CoA(4-) + H+ + NADH ⇌ Butanoyl-CoA + NAD+ in the cytosol. acyl-CoA dehydrogenase (butanoyl-CoA) (EC 1.3.1.44, 1.3.1.9, 1.3.99.2), encoded by g.28017.CDS.276.
- H+ + trans-Hex-2-enoyl-CoA + NADH ⇌ Hexanoyl-CoA (n-C6:0CoA) + NAD+ in the cytosol. acyl-CoA dehydrogenase (hexanoyl-CoA) (EC 1.3.1.44), encoded by g.28017.CDS.276.
- (R)-Acetoin + CoA + NAD+ ⇌ acetaldehyde + Acetyl-CoA + H+ + NADH in the cytosol. acetoin dehydrogenase complex, encoded by g.28017.CDS.640 and unknown genes and g.28017.CDS.640.
- (R)-3-hydroxybutyrate + NAD+ ⇌ acetoacetate + H+ + NADH in the cytosol. (R)-3-Hydroxybutanoate:NAD+ oxidoreductase (EC 1.1.1.30), encoded by g.28017.CDS.541.